One subsystem of KBase model GCF_000195775.1, a genome-scale metabolic model of Rhodopseudomonas palustris CGA009: 3 reactions and 2 genes.
The model file names no subsystems; reactions are grouped by the subsystem or pathway that their identifiers have in BiGG, VMH, KEGG or MetaCyc, so a group may be only a fragment of its pathway.

1. alanine racemase, EC 5.1.1.1
   L-Alanine <=> D-Alanine  (cytosol)
   Genes: TX73_RS15740
   KEGG R00401

2. D-Alanine:2-oxoglutarate aminotransferase, EC 2.6.1.21
   2-Oxoglutarate + D-Alanine <=> Pyruvate + D-Glutamate  (cytosol)
   Genes: TX73_RS13235
   KEGG R01148

3. D-AlanineD-Alanine ligase (ADP-forming), EC 6.3.2.4
   ATP + 2 D-Alanine => ADP + Phosphate + H+ + Ala-Ala  (cytosol)
   KEGG R01150

Genes: TX73_RS13235, TX73_RS15740

Subsystem: D-Alanine metabolism